Amino sugar and nucleotide sugar metabolism in Loigolactobacillus backii
Subsystem of Lactobacillus backii strain VTT E-123217 (Tjmoutinho/Lactobacillus), a genome-scale metabolic model of Loigolactobacillus backii. It holds 11 reactions and 15 genes.
The model file names no subsystems; reactions are grouped by the subsystem or pathway that their identifiers have in BiGG, VMH, KEGG or MetaCyc, so a group may be only a fragment of its pathway.

1. N-Acetyl-D-glucosamine-6-phosphate amidohydrolase (rxn01484_c), EC 3.5.1.25
   H2O + N-Acetyl-D-glucosamine 6-phosphate <=> Acetate + D-Glucosamine phosphate  (cytosol)
   Genes: 375175__SBML_DOTTSBML_DOT__peg_._2260

2. D-glucosamine-6-phosphate aminohydrolase (ketol isomerizing) (rxn00552_c), EC 3.5.99.6
   H2O + D-Glucosamine phosphate => NH3 + D-fructose-6-phosphate  (cytosol)
   Genes: 375175__SBML_DOTTSBML_DOT__peg_._2494

3. D-Glucosamine 1-phosphate 1,6-phosphomutase (rxn01485_c), EC 5.4.2.10
   D-Glucosamine1-phosphate <=> D-Glucosamine phosphate  (cytosol)
   Genes: 375175__SBML_DOTTSBML_DOT__peg_._2070 or 375175__SBML_DOTTSBML_DOT__peg_._2110

4. N-Acetyl-D-glucosamine 6-phosphate 2-epimerase (rxn01506_c), EC 5.1.3.9
   N-Acetyl-D-glucosamine 6-phosphate <=> N-Acetylmannosamine 6-phosphate  (cytosol)
   Genes: 375175__SBML_DOTTSBML_DOT__peg_._462

5. UDP-N-acetylmuramate:NADP+ oxidoreductase (rxn02285_c), EC 1.1.1.158, 1.3.1.98
   NADP + UDP-MurNAc <=> NADPH + H+ + UDP-N-acetylglucosamine enolpyruvate  (cytosol)
   Genes: 375175__SBML_DOTTSBML_DOT__peg_._2079

6. Phosphoenolpyruvate:UDP-N-acetyl-D-glucosamine 1-carboxyvinyl-transferase (rxn00461_c), EC 2.5.1.7
   UDP-N-acetylglucosamine + Phosphoenolpyruvate <=> Phosphate + UDP-N-acetylglucosamine enolpyruvate  (cytosol)
   Genes: 375175__SBML_DOTTSBML_DOT__peg_._1956 or 375175__SBML_DOTTSBML_DOT__peg_._810

7. Acetyl-CoA:D-glucosamine-1-phosphate N-acetyltransferase (rxn03638_c), EC 2.3.1.157
   Acetyl-CoA + D-Glucosamine1-phosphate => CoA + H+ + N-Acetyl-D-glucosamine1-phosphate  (cytosol)
   Genes: 375175__SBML_DOTTSBML_DOT__peg_._800 and 375175__SBML_DOTTSBML_DOT__peg_._800

8. UTP:N-acetyl-alpha-D-glucosamine-1-phosphate uridylyltransferase (rxn00293_c), EC 2.7.7.23
   UTP + N-Acetyl-D-glucosamine1-phosphate <=> PPi + UDP-N-acetylglucosamine  (cytosol)
   Genes: 375175__SBML_DOTTSBML_DOT__peg_._800 and 375175__SBML_DOTTSBML_DOT__peg_._800

9. UDP-N-acetyl-D-glucosamine 4-epimerase (rxn00295_c), EC 5.1.3.2, 5.1.3.7
   UDP-N-acetylglucosamine <=> UDP-N-acetyl-D-galactosamine  (cytosol)
   Genes: 375175__SBML_DOTTSBML_DOT__peg_._1132 or 375175__SBML_DOTTSBML_DOT__peg_._1134 or 375175__SBML_DOTTSBML_DOT__peg_._1507 or 375175__SBML_DOTTSBML_DOT__peg_._466 or 375175__SBML_DOTTSBML_DOT__peg_._708

10. UDP-N-acetyl-D-glucosamine 2-epimerase (rxn00297_c), EC 5.1.3.14
   UDP-N-acetylglucosamine => UDP-N-acetyl-D-mannosamine  (cytosol)

11. ATP:D-galacturonate 1-phosphotransferase (rxn01455_c), EC 2.7.1.44
   ATP + D-Galacturonate <=> ADP + H+ + D-Galacturonate 1-phosphate  (cytosol)
   Genes: 375175__SBML_DOTTSBML_DOT__peg_._1385